Transport in Homo sapiens (part 4 of 100)
Subsystem of ecModel (SysBioChalmers/EnzymeConstrained_humanModels), a genome-scale metabolic model of Homo sapiens. It holds 21240 reactions and 2308 genes.
The model file names no subsystems; reactions are grouped by the subsystem or pathway that their identifiers have in BiGG, VMH, KEGG or MetaCyc, so a group may be only a fragment of its pathway.

- 2.35007e-07 prot_P30613 [extracellular] + pmet_HMR_4210 [cytosol] => pyruvate [cytosol] + UTP [cytosol]. (No2), encoded by PKLR.
- pmet_HMR_4346 [cytosol] + 6.17284e-07 prot_Q16555 [extracellular] => 3-ureidopropionate [cytosol]. (No1), encoded by DPYSL2.
- pmet_HMR_4346 [cytosol] + 6.17284e-07 prot_Q14195 [extracellular] => 3-ureidopropionate [cytosol]. (No2), encoded by DPYSL3.
- pmet_HMR_4346 [cytosol] + 6.17284e-07 prot_Q14117 [extracellular] => 3-ureidopropionate [cytosol]. (No3), encoded by DPYS.
- 9.61169e-07 prot_P15309 [extracellular] + pmet_HMR_4484 [mitochondria] => Pi [mitochondria] + thymidine [mitochondria]. (No1), encoded by ACP3.
- 9.61169e-07 prot_P49902 [extracellular] + pmet_HMR_4484 [mitochondria] => Pi [mitochondria] + thymidine [mitochondria]. (No2), encoded by NT5C2.
- 9.61169e-07 prot_Q9BXI3 [extracellular] + pmet_HMR_4484 [mitochondria] => Pi [mitochondria] + thymidine [mitochondria]. (No3), encoded by NT5C1A.
- 9.61169e-07 prot_Q9H0P0 [extracellular] + pmet_HMR_4484 [mitochondria] => Pi [mitochondria] + thymidine [mitochondria]. (No4), encoded by NT5C3A.
- 4.56871e-05 prot_Q8TCD5 [extracellular] + pmet_HMR_4484 [mitochondria] => Pi [mitochondria] + thymidine [mitochondria]. (No5), encoded by NT5C.
- 9.61169e-07 prot_P21589 [extracellular] + pmet_HMR_4484 [mitochondria] => Pi [mitochondria] + thymidine [mitochondria]. (No6), encoded by NT5E.
- 9.61169e-07 prot_Q969T7 [extracellular] + pmet_HMR_4484 [mitochondria] => Pi [mitochondria] + thymidine [mitochondria]. (No7), encoded by NT5C3B.
- 9.61169e-07 prot_Q9NYW8 [extracellular] + pmet_HMR_4484 [mitochondria] => Pi [mitochondria] + thymidine [mitochondria]. (No8), encoded by RBAK.
- 9.61169e-07 prot_Q96P26 [extracellular] + pmet_HMR_4484 [mitochondria] => Pi [mitochondria] + thymidine [mitochondria]. (No9), encoded by NT5C1B.
- 4.56871e-05 prot_Q9NPB1 [extracellular] + pmet_HMR_4484 [mitochondria] => Pi [mitochondria] + thymidine [mitochondria]. (No10), encoded by NT5M.
- 3.38753e-05 prot_P19971 [extracellular] + pmet_HMR_4485 [cytosol] => Pi [cytosol] + thymidine [cytosol]. (No1), encoded by TYMP.
- 2.52525e-06 prot_P00491 [extracellular] + pmet_HMR_4485 [cytosol] => Pi [cytosol] + thymidine [cytosol]. (No2), encoded by PNP.
- 9.61169e-07 prot_P15309 [extracellular] + pmet_HMR_4510 [cytosol] => deoxycytidine [cytosol] + Pi [cytosol]. (No1), encoded by ACP3.
- 9.61169e-07 prot_P49902 [extracellular] + pmet_HMR_4510 [cytosol] => deoxycytidine [cytosol] + Pi [cytosol]. (No2), encoded by NT5C2.
- 9.61169e-07 prot_Q9BXI3 [extracellular] + pmet_HMR_4510 [cytosol] => deoxycytidine [cytosol] + Pi [cytosol]. (No3), encoded by NT5C1A.
- 9.61169e-07 prot_Q9H0P0 [extracellular] + pmet_HMR_4510 [cytosol] => deoxycytidine [cytosol] + Pi [cytosol]. (No4), encoded by NT5C3A.
- 2.86074e-07 prot_Q8TCD5 [extracellular] + pmet_HMR_4510 [cytosol] => deoxycytidine [cytosol] + Pi [cytosol]. (No5), encoded by NT5C.
- 9.61169e-07 prot_P21589 [extracellular] + pmet_HMR_4510 [cytosol] => deoxycytidine [cytosol] + Pi [cytosol]. (No6), encoded by NT5E.
- 9.61169e-07 prot_Q969T7 [extracellular] + pmet_HMR_4510 [cytosol] => deoxycytidine [cytosol] + Pi [cytosol]. (No7), encoded by NT5C3B.
- 2.86074e-07 prot_Q9NYW8 [extracellular] + pmet_HMR_4510 [cytosol] => deoxycytidine [cytosol] + Pi [cytosol]. (No8), encoded by RBAK.
- 9.61169e-07 prot_Q96P26 [extracellular] + pmet_HMR_4510 [cytosol] => deoxycytidine [cytosol] + Pi [cytosol]. (No9), encoded by NT5C1B.
- 2.86074e-07 prot_Q9NPB1 [extracellular] + pmet_HMR_4510 [cytosol] => deoxycytidine [cytosol] + Pi [cytosol]. (No10), encoded by NT5M.
- pmet_HMR_4514 [cytosol] + 2.89352e-07 prot_Q9GZX7 [extracellular] => deoxyuridine [cytosol] + NH3 [cytosol]. (No1), encoded by AICDA.
- pmet_HMR_4514 [cytosol] + 3.76393e-07 prot_P32320 [extracellular] => deoxyuridine [cytosol] + NH3 [cytosol]. (No2), encoded by CDA.
- 5.78704e-05 prot_Q9GZX7 [extracellular] + pmet_HMR_4580 [cytosol] => NH3 [cytosol] + uridine [cytosol]. (No1), encoded by AICDA.
- 5.78704e-05 prot_P32320 [extracellular] + pmet_HMR_4580 [cytosol] => NH3 [cytosol] + uridine [cytosol]. (No2), encoded by CDA.
- pmet_HMR_4580 [cytosol] + 5.78704e-05 prot_Q8WW27 [extracellular] => NH3 [cytosol] + uridine [cytosol]. (No3), encoded by APOBEC4.
- 2.86074e-07 prot_Q8TCD5 [extracellular] + pmet_HMR_4642 [cytosol] => deoxyuridine [cytosol] + Pi [cytosol]. (No1), encoded by NT5C.
- 2.86074e-07 prot_Q9NPB1 [extracellular] + pmet_HMR_4642 [cytosol] => deoxyuridine [cytosol] + Pi [cytosol]. (No2), encoded by NT5M.
- 4.2735e-07 prot_Q9BY32 [extracellular] + pmet_HMR_4643 [mitochondria] => dUMP [mitochondria] + PPi [mitochondria]. (No1), encoded by ITPA.
- pmet_HMR_4643 [mitochondria] + 3.0292e-05 prot_P33316 [extracellular] => dUMP [mitochondria] + PPi [mitochondria]. (No2), encoded by DUT.
- 8.68056e-05 prot_Q9HA47 [extracellular] + pmet_HMR_4676 [cytosol] => CMP [cytosol] + dUDP [cytosol]. (No1), encoded by UCK1.
- 8.68056e-05 prot_Q9BZX2 [extracellular] + pmet_HMR_4676 [cytosol] => CMP [cytosol] + dUDP [cytosol]. (No2), encoded by UCK2.
- 8.68056e-05 prot_Q9NWZ5 [extracellular] + pmet_HMR_4676 [cytosol] => CMP [cytosol] + dUDP [cytosol]. (No3), encoded by UCKL1.
- 8.68056e-05 prot_Q9HA47 [extracellular] + pmet_HMR_5299 [cytosol] => ADP [cytosol] + UMP [cytosol]. (No1), encoded by UCK1.
- 8.68056e-05 prot_Q9BZX2 [extracellular] + pmet_HMR_5299 [cytosol] => ADP [cytosol] + UMP [cytosol]. (No2), encoded by UCK2.
- 8.68056e-05 prot_Q9NWZ5 [extracellular] + pmet_HMR_5299 [cytosol] => ADP [cytosol] + UMP [cytosol]. (No3), encoded by UCKL1.
- 8.68056e-05 prot_Q9HA47 [extracellular] + pmet_HMR_5352 [cytosol] => dUDP [cytosol] + UMP [cytosol]. (No1), encoded by UCK1.
- 8.68056e-05 prot_Q9BZX2 [extracellular] + pmet_HMR_5352 [cytosol] => dUDP [cytosol] + UMP [cytosol]. (No2), encoded by UCK2.
- 8.68056e-05 prot_Q9NWZ5 [extracellular] + pmet_HMR_5352 [cytosol] => dUDP [cytosol] + UMP [cytosol]. (No3), encoded by UCKL1.
- 0.000957854 prot_Q7LG56 [extracellular] + pmet_HMR_6621 [mitochondria] => thioredoxin [mitochondria] + UTP [mitochondria]. (No1), encoded by RRM2B.
- 0.000957854 prot_P10599 [extracellular] + pmet_HMR_6621 [mitochondria] => thioredoxin [mitochondria] + UTP [mitochondria]. (No2), encoded by TXN.
- 0.000957854 prot_P23921 [extracellular] + pmet_HMR_6621 [mitochondria] => thioredoxin [mitochondria] + UTP [mitochondria]. (No3), encoded by RRM1.
- 0.000957854 prot_P31350 [extracellular] + pmet_HMR_6621 [mitochondria] => thioredoxin [mitochondria] + UTP [mitochondria]. (No4), encoded by RRM2.
- 0.000957854 prot_Q7LG56 [extracellular] + pmet_HMR_6622 [nucleus] => dUTP [nucleus] + H2O [nucleus] + oxidized thioredoxin [nucleus]. (No1), encoded by RRM2B.
- 0.000957854 prot_P10599 [extracellular] + pmet_HMR_6622 [nucleus] => dUTP [nucleus] + H2O [nucleus] + oxidized thioredoxin [nucleus]. (No2), encoded by TXN.
- 0.000957854 prot_P23921 [extracellular] + pmet_HMR_6622 [nucleus] => dUTP [nucleus] + H2O [nucleus] + oxidized thioredoxin [nucleus]. (No3), encoded by RRM1.
- 0.000957854 prot_P31350 [extracellular] + pmet_HMR_6622 [nucleus] => dUTP [nucleus] + H2O [nucleus] + oxidized thioredoxin [nucleus]. (No4), encoded by RRM2.
- 2.35007e-07 prot_P14618 [extracellular] + pmet_HMR_6627 [cytosol] => dTTP [cytosol] + pyruvate [cytosol]. (No1), encoded by PKM.
- 2.35007e-07 prot_P30613 [extracellular] + pmet_HMR_6627 [cytosol] => dTTP [cytosol] + pyruvate [cytosol]. (No2), encoded by PKLR.
- 8.68056e-05 prot_Q9HA47 [extracellular] + pmet_HMR_4180 [cytosol] => ADP [cytosol] + CMP [cytosol]. (No1), encoded by UCK1.
- 8.68056e-05 prot_Q9BZX2 [extracellular] + pmet_HMR_4180 [cytosol] => ADP [cytosol] + CMP [cytosol]. (No2), encoded by UCK2.
- 8.68056e-05 prot_Q9NWZ5 [extracellular] + pmet_HMR_4180 [cytosol] => ADP [cytosol] + CMP [cytosol]. (No3), encoded by UCKL1.
- pmet_HMR_4185 [cytosol] + 6.31313e-05 prot_O43252 [extracellular] => adenylyl sulfate [cytosol] + PPi [cytosol]. (No1), encoded by PAPSS1.
- pmet_HMR_4185 [cytosol] + 6.31313e-05 prot_O95340 [extracellular] => adenylyl sulfate [cytosol] + PPi [cytosol]. (No2), encoded by PAPSS2.
- 6.31313e-05 prot_O43252 [extracellular] + pmet_HMR_4186 [cytosol] => ADP [cytosol] + PAPS [cytosol]. (No1), encoded by PAPSS1.
- 6.31313e-05 prot_O95340 [extracellular] + pmet_HMR_4186 [cytosol] => ADP [cytosol] + PAPS [cytosol]. (No2), encoded by PAPSS2.
- 2.86074e-07 prot_Q8TCD5 [extracellular] + pmet_HMR_6626 [mitochondria] => deoxyuridine [mitochondria] + Pi [mitochondria]. (No1), encoded by NT5C.
- 2.86074e-07 prot_Q9NPB1 [extracellular] + pmet_HMR_6626 [mitochondria] => deoxyuridine [mitochondria] + Pi [mitochondria]. (No2), encoded by NT5M.
- pmet_HMR_7160 [cytosol] + 0.00677507 prot_O60673 [extracellular] => DNA [cytosol] + PPi [cytosol]. (No1), encoded by REV3L.
- pmet_HMR_7160 [cytosol] + 0.00677507 prot_Q14181 [extracellular] => DNA [cytosol] + PPi [cytosol]. (No2), encoded by POLA2.
- pmet_HMR_7160 [cytosol] + 0.00677507 prot_O75417 [extracellular] => DNA [cytosol] + PPi [cytosol]. (No3), encoded by POLQ.
- pmet_HMR_7160 [cytosol] + 0.00677507 prot_P28340 [extracellular] => DNA [cytosol] + PPi [cytosol]. (No4), encoded by POLD1.
- pmet_HMR_7160 [cytosol] + 0.00677507 prot_P06746 [extracellular] => DNA [cytosol] + PPi [cytosol]. (No5), encoded by POLB.
- pmet_HMR_7160 [cytosol] + 0.00677507 prot_Q15054 [extracellular] => DNA [cytosol] + PPi [cytosol]. (No6), encoded by POLD3.
- pmet_HMR_7160 [cytosol] + 0.00677507 prot_P56282 [extracellular] => DNA [cytosol] + PPi [cytosol]. (No7), encoded by POLE2.
- pmet_HMR_7160 [cytosol] + 0.00677507 prot_Q9UNA4 [extracellular] => DNA [cytosol] + PPi [cytosol]. (No8), encoded by POLI.
- pmet_HMR_7160 [cytosol] + 0.00677507 prot_P09884 [extracellular] => DNA [cytosol] + PPi [cytosol]. (No9), encoded by POLA1.
- pmet_HMR_7160 [cytosol] + 0.00677507 prot_P49005 [extracellular] => DNA [cytosol] + PPi [cytosol]. (No10), encoded by POLD2.
- pmet_HMR_7160 [cytosol] + 0.00677507 prot_P40937 [extracellular] => DNA [cytosol] + PPi [cytosol]. (No11), encoded by RFC5.
- pmet_HMR_7160 [cytosol] + 0.00154321 prot_Q5XG87 [extracellular] => DNA [cytosol] + PPi [cytosol]. (No12), encoded by TENT4A.
- pmet_HMR_7160 [cytosol] + 0.00677507 prot_Q9NR33 [extracellular] => DNA [cytosol] + PPi [cytosol]. (No13), encoded by POLE4.
- pmet_HMR_7160 [cytosol] + 0.00677507 prot_Q9UBT6 [extracellular] => DNA [cytosol] + PPi [cytosol]. (No14), encoded by POLK.
- pmet_HMR_7160 [cytosol] + 0.00677507 prot_Q9NP87 [extracellular] => DNA [cytosol] + PPi [cytosol]. (No15), encoded by POLM.
- pmet_HMR_7160 [cytosol] + 0.00677507 prot_Q7Z5Q5 [extracellular] => DNA [cytosol] + PPi [cytosol]. (No16), encoded by POLN.
- pmet_HMR_7160 [cytosol] + 0.00677507 prot_Q9BQG0 [extracellular] => DNA [cytosol] + PPi [cytosol]. (No17), encoded by MYBBP1A.
- pmet_HMR_7160 [cytosol] + 0.00677507 prot_P54098 [extracellular] => DNA [cytosol] + PPi [cytosol]. (No18), encoded by POLG.
- pmet_HMR_7160 [cytosol] + 0.00677507 prot_Q9NRF9 [extracellular] => DNA [cytosol] + PPi [cytosol]. (No19), encoded by POLE3.
- pmet_HMR_7160 [cytosol] + 0.00677507 prot_Q9UGP5 [extracellular] => DNA [cytosol] + PPi [cytosol]. (No20), encoded by POLL.
- pmet_HMR_7160 [cytosol] + 0.00677507 prot_Q9Y253 [extracellular] => DNA [cytosol] + PPi [cytosol]. (No21), encoded by POLH.
- pmet_HMR_7160 [cytosol] + 0.00677507 prot_Q9HCU8 [extracellular] => DNA [cytosol] + PPi [cytosol]. (No22), encoded by POLD4.
- pmet_HMR_7160 [cytosol] + 0.00677507 prot_Q07864 [extracellular] => DNA [cytosol] + PPi [cytosol]. (No23), encoded by POLE.
- pmet_HMR_7160 [cytosol] + 0.00677507 prot_Q9UHN1 [extracellular] => DNA [cytosol] + PPi [cytosol]. (No24), encoded by POLG2.
- pmet_HMR_7161 [cytosol] + 9.27644e-07 prot_P52435 [extracellular] => PPi [cytosol] + RNA [cytosol]. (No1), encoded by POLR2J.
- pmet_HMR_7161 [cytosol] + 9.27644e-07 prot_Q9NW08 [extracellular] => PPi [cytosol] + RNA [cytosol]. (No2), encoded by POLR3B.
- pmet_HMR_7161 [cytosol] + 9.27644e-07 prot_Q6ZS17 [extracellular] => PPi [cytosol] + RNA [cytosol]. (No3), encoded by RIPOR1.
- pmet_HMR_7161 [cytosol] + 9.27644e-07 prot_P30876 [extracellular] => PPi [cytosol] + RNA [cytosol]. (No4), encoded by POLR2B.
- pmet_HMR_7161 [cytosol] + 9.27644e-07 prot_Q9NVU0 [extracellular] => PPi [cytosol] + RNA [cytosol]. (No5), encoded by POLR3E.
- pmet_HMR_7161 [cytosol] + 9.27644e-07 prot_Q9P1U0 [extracellular] => PPi [cytosol] + RNA [cytosol]. (No6), encoded by POLR1H.
- pmet_HMR_7161 [cytosol] + 9.27644e-07 prot_O95602 [extracellular] => PPi [cytosol] + RNA [cytosol]. (No7), encoded by POLR1A.
- pmet_HMR_7161 [cytosol] + 0.0911743 prot_Q5VYS8 [extracellular] => PPi [cytosol] + RNA [cytosol]. (No8), encoded by TUT7.
- pmet_HMR_7161 [cytosol] + 0.000515464 prot_P51003 [extracellular] => PPi [cytosol] + RNA [cytosol]. (No9), encoded by PAPOLA.
- pmet_HMR_7161 [cytosol] + 9.27644e-07 prot_P19388 [extracellular] => PPi [cytosol] + RNA [cytosol]. (No10), encoded by POLR2E.
- pmet_HMR_7161 [cytosol] + 9.27644e-07 prot_O00411 [extracellular] => PPi [cytosol] + RNA [cytosol]. (No11), encoded by POLRMT.
- pmet_HMR_7161 [cytosol] + 9.27644e-07 prot_P19387 [extracellular] => PPi [cytosol] + RNA [cytosol]. (No12), encoded by POLR2C.
- pmet_HMR_7161 [cytosol] + 9.27644e-07 prot_P36954 [extracellular] => PPi [cytosol] + RNA [cytosol]. (No13), encoded by POLR2I.
- pmet_HMR_7161 [cytosol] + 0.000515464 prot_Q9NVV4 [extracellular] => PPi [cytosol] + RNA [cytosol]. (No14), encoded by MTPAP.
- pmet_HMR_7161 [cytosol] + 9.27644e-07 prot_O15318 [extracellular] => PPi [cytosol] + RNA [cytosol]. (No15), encoded by POLR3G.
- pmet_HMR_7161 [cytosol] + 0.000515464 prot_Q9BWT3 [extracellular] => PPi [cytosol] + RNA [cytosol]. (No16), encoded by PAPOLG.
- pmet_HMR_7161 [cytosol] + 9.27644e-07 prot_Q9BT43 [extracellular] => PPi [cytosol] + RNA [cytosol]. (No17), encoded by POLR3GL.
- pmet_HMR_7161 [cytosol] + 9.27644e-07 prot_Q9H9Y6 [extracellular] => PPi [cytosol] + RNA [cytosol]. (No18), encoded by POLR1B.
- pmet_HMR_7161 [cytosol] + 9.27644e-07 prot_Q9H1D9 [extracellular] => PPi [cytosol] + RNA [cytosol]. (No19), encoded by POLR3F.
- pmet_HMR_7161 [cytosol] + 0.0911743 prot_Q5TAX3 [extracellular] => PPi [cytosol] + RNA [cytosol]. (No20), encoded by TUT4.
- pmet_HMR_7161 [cytosol] + 9.27644e-07 prot_Q9GZS1 [extracellular] => PPi [cytosol] + RNA [cytosol]. (No21), encoded by POLR1E.
- pmet_HMR_7161 [cytosol] + 9.27644e-07 prot_O15514 [extracellular] => PPi [cytosol] + RNA [cytosol]. (No22), encoded by POLR2D.
- pmet_HMR_7161 [cytosol] + 9.27644e-07 prot_P53803 [extracellular] => PPi [cytosol] + RNA [cytosol]. (No23), encoded by POLR2K.
- pmet_HMR_7161 [cytosol] + 9.27644e-07 prot_O14802 [extracellular] => PPi [cytosol] + RNA [cytosol]. (No24), encoded by POLR3A.
- pmet_HMR_7161 [cytosol] + 0.000515464 prot_Q9H6E5 [extracellular] => PPi [cytosol] + RNA [cytosol]. (No25), encoded by TUT1.
- pmet_HMR_7161 [cytosol] + 9.27644e-07 prot_Q9Y2Y1 [extracellular] => PPi [cytosol] + RNA [cytosol]. (No26), encoded by POLR3K.
- pmet_HMR_7161 [cytosol] + 9.27644e-07 prot_P52434 [extracellular] => PPi [cytosol] + RNA [cytosol]. (No27), encoded by POLR2H.
- pmet_HMR_7161 [cytosol] + 0.000515464 prot_Q6PIY7 [extracellular] => PPi [cytosol] + RNA [cytosol]. (No28), encoded by TENT2.
- pmet_HMR_7161 [cytosol] + 9.27644e-07 prot_P62487 [extracellular] => PPi [cytosol] + RNA [cytosol]. (No29), encoded by POLR2G.
- pmet_HMR_7161 [cytosol] + 9.27644e-07 prot_P05423 [extracellular] => PPi [cytosol] + RNA [cytosol]. (No30), encoded by POLR3D.
- pmet_HMR_7161 [cytosol] + 9.27644e-07 prot_O15160 [extracellular] => PPi [cytosol] + RNA [cytosol]. (No31), encoded by POLR1C.
- pmet_HMR_7161 [cytosol] + 9.27644e-07 prot_Q06141 [extracellular] => PPi [cytosol] + RNA [cytosol]. (No32), encoded by REG3A.
- pmet_HMR_7161 [cytosol] + 9.27644e-07 prot_P62875 [extracellular] => PPi [cytosol] + RNA [cytosol]. (No33), encoded by POLR2L.
- pmet_HMR_7161 [cytosol] + 4.62963e-07 prot_P15559 [extracellular] => PPi [cytosol] + RNA [cytosol]. (No34), encoded by NQO1.
- pmet_HMR_7161 [cytosol] + 0.00784388 prot_P24928 [extracellular] => PPi [cytosol] + RNA [cytosol]. (No35), encoded by ENSG00000181222.
- pmet_HMR_7161 [cytosol] + 9.27644e-07 prot_Q9BUI4 [extracellular] => PPi [cytosol] + RNA [cytosol]. (No36), encoded by POLR3C.
- pmet_HMR_7161 [cytosol] + 0.000515464 prot_Q9NRJ5 [extracellular] => PPi [cytosol] + RNA [cytosol]. (No37), encoded by PAPOLB.
- pmet_HMR_7163 [cytosol] + 0.00106428 prot_O60671 [extracellular] => 0.3 dAMP [cytosol] + 0.2 dCMP [cytosol] + 0.2 dGMP [cytosol] + 0.3 dTMP [cytosol]. (No1), encoded by RAD1.
- pmet_HMR_7163 [cytosol] + 0.00106428 prot_Q99638 [extracellular] => 0.3 dAMP [cytosol] + 0.2 dCMP [cytosol] + 0.2 dGMP [cytosol] + 0.3 dTMP [cytosol]. (No2), encoded by RAD9A.
- pmet_HMR_7163 [cytosol] + 0.00106428 prot_Q9BQ50 [extracellular] => 0.3 dAMP [cytosol] + 0.2 dCMP [cytosol] + 0.2 dGMP [cytosol] + 0.3 dTMP [cytosol]. (No3), encoded by TREX2.
- 0.00106428 prot_O60671 [extracellular] + pmet_HMR_7164 [cytosol] => 0.18 AMP [cytosol] + 0.3 CMP [cytosol] + 0.34 GMP [cytosol] + 0.18 UMP [cytosol]. (No1), encoded by RAD1.
- 0.00106428 prot_Q99638 [extracellular] + pmet_HMR_7164 [cytosol] => 0.18 AMP [cytosol] + 0.3 CMP [cytosol] + 0.34 GMP [cytosol] + 0.18 UMP [cytosol]. (No2), encoded by RAD9A.
- 0.00106428 prot_Q9BQ50 [extracellular] + pmet_HMR_7164 [cytosol] => 0.18 AMP [cytosol] + 0.3 CMP [cytosol] + 0.34 GMP [cytosol] + 0.18 UMP [cytosol]. (No3), encoded by TREX2.
- 1.98413e-07 prot_Q13232 [extracellular] + pmet_HMR_7878 [cytosol] => ATP [cytosol] + dIDP [cytosol]. (No1), encoded by NME3.
- 1.98413e-07 prot_O00746 [extracellular] + pmet_HMR_7878 [cytosol] => ATP [cytosol] + dIDP [cytosol]. (No2), encoded by NME4.
- 1.98413e-07 prot_P56597 [extracellular] + pmet_HMR_7878 [cytosol] => ATP [cytosol] + dIDP [cytosol]. (No3), encoded by NME5.
- 1.98413e-07 prot_Q9Y5B8 [extracellular] + pmet_HMR_7878 [cytosol] => ATP [cytosol] + dIDP [cytosol]. (No4), encoded by NME7.
- 1.98413e-07 prot_O75414 [extracellular] + pmet_HMR_7878 [cytosol] => ATP [cytosol] + dIDP [cytosol]. (No5), encoded by NME6.
- 1.98413e-07 prot_P15531 [extracellular] + pmet_HMR_7878 [cytosol] => ATP [cytosol] + dIDP [cytosol]. (No6), encoded by NME1.
- 1.98413e-07 prot_P22392 [extracellular] + pmet_HMR_7878 [cytosol] => ATP [cytosol] + dIDP [cytosol]. (No7), encoded by NME2.
- 0.000233427 prot_P27815 [extracellular] + pmet_HMR_8083 [nucleus] => GMP [nucleus]. (No1), encoded by PDE4A.
- 0.000233427 prot_O60658 [extracellular] + pmet_HMR_8083 [nucleus] => GMP [nucleus]. (No2), encoded by PDE8A.
- 0.000233427 prot_Q08493 [extracellular] + pmet_HMR_8083 [nucleus] => GMP [nucleus]. (No3), encoded by PDE4C.
- 0.000126263 prot_Q9Y233 [extracellular] + pmet_HMR_8083 [nucleus] => GMP [nucleus]. (No4), encoded by ENSG00000112541.
- 0.000233427 prot_O95263 [extracellular] + pmet_HMR_8083 [nucleus] => GMP [nucleus]. (No5), encoded by PDE8B.
- 4.16458e-07 prot_P54750 [extracellular] + pmet_HMR_8083 [nucleus] => GMP [nucleus]. (No6), encoded by PDE1A.
- 4.16458e-07 prot_Q01064 [extracellular] + pmet_HMR_8083 [nucleus] => GMP [nucleus]. (No7), encoded by PDE1B.
- 0.000126263 prot_Q9HCR9 [extracellular] + pmet_HMR_8083 [nucleus] => GMP [nucleus]. (No8), encoded by PDE11A.
- 0.000126263 prot_P16499 [extracellular] + pmet_HMR_8083 [nucleus] => GMP [nucleus]. (No9), encoded by PDE6A.
- 0.000126263 prot_P35913 [extracellular] + pmet_HMR_8083 [nucleus] => GMP [nucleus]. (No10), encoded by PDE6B.
- 0.000126263 prot_O95998 [extracellular] + pmet_HMR_8083 [nucleus] => GMP [nucleus]. (No11), encoded by IL18BP.
- 0.000126263 prot_O76074 [extracellular] + pmet_HMR_8083 [nucleus] => GMP [nucleus]. (No12), encoded by PDE5A.
- 4.16458e-07 prot_Q13370 [extracellular] + pmet_HMR_8083 [nucleus] => GMP [nucleus]. (No13), encoded by PDE3B.
- 0.000126263 prot_O43924 [extracellular] + pmet_HMR_8083 [nucleus] => GMP [nucleus]. (No14), encoded by PDE6D.
- 0.000126263 prot_O76083 [extracellular] + pmet_HMR_8083 [nucleus] => GMP [nucleus]. (No15), encoded by PDE9A.
- 0.000233427 prot_Q9NP56 [extracellular] + pmet_HMR_8083 [nucleus] => GMP [nucleus]. (No16), encoded by PDE7B.
- 4.16458e-07 prot_Q14432 [extracellular] + pmet_HMR_8083 [nucleus] => GMP [nucleus]. (No17), encoded by PDE3A.
- 0.000233427 prot_Q07343 [extracellular] + pmet_HMR_8083 [nucleus] => GMP [nucleus]. (No18), encoded by PDE4B.
- 0.000126263 prot_P18545 [extracellular] + pmet_HMR_8083 [nucleus] => GMP [nucleus]. (No19), encoded by PDE6G.
- 4.16458e-07 prot_O00408 [extracellular] + pmet_HMR_8083 [nucleus] => GMP [nucleus]. (No20), encoded by PDE2A.
- 0.000233427 prot_Q13946 [extracellular] + pmet_HMR_8083 [nucleus] => GMP [nucleus]. (No21), encoded by PDE7A.
- 0.000233427 prot_P27815 [extracellular] + pmet_HMR_8085 [Golgi apparatus] => GMP [Golgi apparatus]. (No1), encoded by PDE4A.
- 0.000233427 prot_O60658 [extracellular] + pmet_HMR_8085 [Golgi apparatus] => GMP [Golgi apparatus]. (No2), encoded by PDE8A.
- 0.000233427 prot_Q08493 [extracellular] + pmet_HMR_8085 [Golgi apparatus] => GMP [Golgi apparatus]. (No3), encoded by PDE4C.
- 0.000126263 prot_Q9Y233 [extracellular] + pmet_HMR_8085 [Golgi apparatus] => GMP [Golgi apparatus]. (No4), encoded by ENSG00000112541.
- 0.000233427 prot_O95263 [extracellular] + pmet_HMR_8085 [Golgi apparatus] => GMP [Golgi apparatus]. (No5), encoded by PDE8B.
- 4.16458e-07 prot_P54750 [extracellular] + pmet_HMR_8085 [Golgi apparatus] => GMP [Golgi apparatus]. (No6), encoded by PDE1A.
- 4.16458e-07 prot_Q01064 [extracellular] + pmet_HMR_8085 [Golgi apparatus] => GMP [Golgi apparatus]. (No7), encoded by PDE1B.
- 0.000126263 prot_Q9HCR9 [extracellular] + pmet_HMR_8085 [Golgi apparatus] => GMP [Golgi apparatus]. (No8), encoded by PDE11A.
- 0.000126263 prot_P16499 [extracellular] + pmet_HMR_8085 [Golgi apparatus] => GMP [Golgi apparatus]. (No9), encoded by PDE6A.
- 0.000126263 prot_P35913 [extracellular] + pmet_HMR_8085 [Golgi apparatus] => GMP [Golgi apparatus]. (No10), encoded by PDE6B.
- 0.000126263 prot_O95998 [extracellular] + pmet_HMR_8085 [Golgi apparatus] => GMP [Golgi apparatus]. (No11), encoded by IL18BP.
- 0.000126263 prot_O76074 [extracellular] + pmet_HMR_8085 [Golgi apparatus] => GMP [Golgi apparatus]. (No12), encoded by PDE5A.
- 4.16458e-07 prot_Q13370 [extracellular] + pmet_HMR_8085 [Golgi apparatus] => GMP [Golgi apparatus]. (No13), encoded by PDE3B.
- 0.000126263 prot_O43924 [extracellular] + pmet_HMR_8085 [Golgi apparatus] => GMP [Golgi apparatus]. (No14), encoded by PDE6D.
- 0.000126263 prot_O76083 [extracellular] + pmet_HMR_8085 [Golgi apparatus] => GMP [Golgi apparatus]. (No15), encoded by PDE9A.
- 0.000233427 prot_Q9NP56 [extracellular] + pmet_HMR_8085 [Golgi apparatus] => GMP [Golgi apparatus]. (No16), encoded by PDE7B.
- 4.16458e-07 prot_Q14432 [extracellular] + pmet_HMR_8085 [Golgi apparatus] => GMP [Golgi apparatus]. (No17), encoded by PDE3A.
- 0.000233427 prot_Q07343 [extracellular] + pmet_HMR_8085 [Golgi apparatus] => GMP [Golgi apparatus]. (No18), encoded by PDE4B.
- 0.000126263 prot_P18545 [extracellular] + pmet_HMR_8085 [Golgi apparatus] => GMP [Golgi apparatus]. (No19), encoded by PDE6G.
- 4.16458e-07 prot_O00408 [extracellular] + pmet_HMR_8085 [Golgi apparatus] => GMP [Golgi apparatus]. (No20), encoded by PDE2A.
- 0.000233427 prot_Q13946 [extracellular] + pmet_HMR_8085 [Golgi apparatus] => GMP [Golgi apparatus]. (No21), encoded by PDE7A.
- 4.14594e-05 prot_P27815 [extracellular] + pmet_HMR_8087 [Golgi apparatus] => AMP [Golgi apparatus]. (No1), encoded by PDE4A.
- 4.14594e-05 prot_O60658 [extracellular] + pmet_HMR_8087 [Golgi apparatus] => AMP [Golgi apparatus]. (No2), encoded by PDE8A.
- 4.14594e-05 prot_Q08493 [extracellular] + pmet_HMR_8087 [Golgi apparatus] => AMP [Golgi apparatus]. (No3), encoded by PDE4C.
- 4.89908e-07 prot_Q9Y233 [extracellular] + pmet_HMR_8087 [Golgi apparatus] => AMP [Golgi apparatus]. (No4), encoded by ENSG00000112541.
- 4.14594e-05 prot_O95263 [extracellular] + pmet_HMR_8087 [Golgi apparatus] => AMP [Golgi apparatus]. (No5), encoded by PDE8B.
- 4.89908e-07 prot_P54750 [extracellular] + pmet_HMR_8087 [Golgi apparatus] => AMP [Golgi apparatus]. (No6), encoded by PDE1A.
- 4.89908e-07 prot_Q01064 [extracellular] + pmet_HMR_8087 [Golgi apparatus] => AMP [Golgi apparatus]. (No7), encoded by PDE1B.
- 4.14594e-05 prot_Q9HCR9 [extracellular] + pmet_HMR_8087 [Golgi apparatus] => AMP [Golgi apparatus]. (No8), encoded by PDE11A.
- 6.31313e-08 prot_P16499 [extracellular] + pmet_HMR_8087 [Golgi apparatus] => AMP [Golgi apparatus]. (No9), encoded by PDE6A.
- 6.31313e-08 prot_P35913 [extracellular] + pmet_HMR_8087 [Golgi apparatus] => AMP [Golgi apparatus]. (No10), encoded by PDE6B.
- 4.14594e-05 prot_O95998 [extracellular] + pmet_HMR_8087 [Golgi apparatus] => AMP [Golgi apparatus]. (No11), encoded by IL18BP.
- 6.31313e-08 prot_O76074 [extracellular] + pmet_HMR_8087 [Golgi apparatus] => AMP [Golgi apparatus]. (No12), encoded by PDE5A.
- 4.89908e-07 prot_Q13370 [extracellular] + pmet_HMR_8087 [Golgi apparatus] => AMP [Golgi apparatus]. (No13), encoded by PDE3B.
- 4.14594e-05 prot_O43924 [extracellular] + pmet_HMR_8087 [Golgi apparatus] => AMP [Golgi apparatus]. (No14), encoded by PDE6D.
- 6.31313e-08 prot_O76083 [extracellular] + pmet_HMR_8087 [Golgi apparatus] => AMP [Golgi apparatus]. (No15), encoded by PDE9A.
- 4.14594e-05 prot_Q9NP56 [extracellular] + pmet_HMR_8087 [Golgi apparatus] => AMP [Golgi apparatus]. (No16), encoded by PDE7B.
- 4.89908e-07 prot_Q14432 [extracellular] + pmet_HMR_8087 [Golgi apparatus] => AMP [Golgi apparatus]. (No17), encoded by PDE3A.
- 4.14594e-05 prot_Q07343 [extracellular] + pmet_HMR_8087 [Golgi apparatus] => AMP [Golgi apparatus]. (No18), encoded by PDE4B.
- 6.31313e-08 prot_P18545 [extracellular] + pmet_HMR_8087 [Golgi apparatus] => AMP [Golgi apparatus]. (No19), encoded by PDE6G.
- 4.89908e-07 prot_O00408 [extracellular] + pmet_HMR_8087 [Golgi apparatus] => AMP [Golgi apparatus]. (No20), encoded by PDE2A.
- 4.14594e-05 prot_Q13946 [extracellular] + pmet_HMR_8087 [Golgi apparatus] => AMP [Golgi apparatus]. (No21), encoded by PDE7A.
- 1.9984e-06 prot_Q9UKK9 [extracellular] + pmet_HMR_8443 [cytosol] => AMP [cytosol] + glucose-1-phosphate [cytosol]. (No1), encoded by NUDT5.
- 1.29803e-06 prot_Q3LIE5 [extracellular] + pmet_HMR_8443 [cytosol] => AMP [cytosol] + glucose-1-phosphate [cytosol]. (No2), encoded by ADPRM.
- 3.0525e-05 prot_Q9BW91 [extracellular] + pmet_HMR_8443 [cytosol] => AMP [cytosol] + glucose-1-phosphate [cytosol]. (No3), encoded by NUDT9.
- 2.83447e-06 prot_Q9UKK9 [extracellular] + pmet_HMR_8444 [cytosol] => AMP [cytosol] + mannose-1-phosphate [cytosol]. (No1), encoded by NUDT5.
- 1.15741e-06 prot_Q3LIE5 [extracellular] + pmet_HMR_8444 [cytosol] => AMP [cytosol] + mannose-1-phosphate [cytosol]. (No2), encoded by ADPRM.
- 4.62963e-06 prot_Q9BW91 [extracellular] + pmet_HMR_8444 [cytosol] => AMP [cytosol] + mannose-1-phosphate [cytosol]. (No3), encoded by NUDT9.
- 8.34168e-06 prot_Q9NNW7 [extracellular] + pmet_HMR_8482 [mitochondria] => NADP+ [mitochondria] + thioredoxin [mitochondria]. (No1), encoded by TXNRD2.
- 8.34168e-06 prot_Q86VQ6 [extracellular] + pmet_HMR_8482 [mitochondria] => NADP+ [mitochondria] + thioredoxin [mitochondria]. (No2), encoded by TXNRD3.
- 8.34168e-06 prot_Q16881 [extracellular] + pmet_HMR_8482 [mitochondria] => NADP+ [mitochondria] + thioredoxin [mitochondria]. (No3), encoded by TXNRD1.
- 1.16713e-06 prot_Q8WVQ1 [extracellular] + pmet_HMR_8485 [Golgi apparatus] => Pi [Golgi apparatus] + UMP [Golgi apparatus]. (No1), encoded by CANT1.
- 1.16713e-06 prot_Q9Y227 [extracellular] + pmet_HMR_8485 [Golgi apparatus] => Pi [Golgi apparatus] + UMP [Golgi apparatus]. (No2), encoded by ENTPD4.
- 1.16713e-06 prot_O75354 [extracellular] + pmet_HMR_8485 [Golgi apparatus] => Pi [Golgi apparatus] + UMP [Golgi apparatus]. (No3), encoded by ENTPD6.
- pmet_HMR_3802 [mitochondria] + 2.13675e-06 prot_P00367 [extracellular] => glutamate [mitochondria] + H2O [mitochondria] + NAD+ [mitochondria]. (No1), encoded by GLUD1.
- pmet_HMR_3802 [mitochondria] + 2.13675e-06 prot_P49448 [extracellular] => glutamate [mitochondria] + H2O [mitochondria] + NAD+ [mitochondria]. (No2), encoded by GLUD2.
- 7.16846e-07 prot_P00367 [extracellular] + pmet_HMR_3804 [mitochondria] => glutamate [mitochondria] + H2O [mitochondria] + NADP+ [mitochondria]. (No1), encoded by GLUD1.
- 7.16846e-07 prot_P49448 [extracellular] + pmet_HMR_3804 [mitochondria] => glutamate [mitochondria] + H2O [mitochondria] + NADP+ [mitochondria]. (No2), encoded by GLUD2.
- pmet_HMR_3813 [cytosol] + 8.05153e-06 prot_P04424 [extracellular] => argininosuccinate [cytosol]. (No1), encoded by ASL.
- pmet_HMR_3813 [cytosol] + 8.05153e-06 prot_O75575 [extracellular] => argininosuccinate [cytosol]. (No2), encoded by CRCP.
- pmet_HMR_3829 [cytosol] + 8.62664e-07 prot_P17174 [extracellular] => glutamate [cytosol] + OAA [cytosol]. (No1), encoded by GOT1.
- pmet_HMR_3829 [cytosol] + 2.24739e-07 prot_Q8NHS2 [extracellular] => glutamate [cytosol] + OAA [cytosol]. (No2), encoded by GOT1L1.
- pmet_HMR_3862 [mitochondria] + 8.70777e-05 prot_Q7L266 [extracellular] => aspartate [mitochondria] + NH3 [mitochondria]. (No1), encoded by ASRGL1.
- pmet_HMR_3862 [mitochondria] + 7.50751e-06 prot_Q86U10 [extracellular] => aspartate [mitochondria] + NH3 [mitochondria]. (No2), encoded by ASPG.
- pmet_HMR_3890 [cytosol] + 5.27093e-06 prot_P15104 [extracellular] => ADP [cytosol] + glutamine [cytosol] + Pi [cytosol]. (No1), encoded by GLUL.
- pmet_HMR_3890 [cytosol] + 5.27093e-06 prot_Q5TDP6 [extracellular] => ADP [cytosol] + glutamine [cytosol] + Pi [cytosol]. (No2), encoded by LGSN.
- 8.70777e-05 prot_Q7L266 [extracellular] + pmet_HMR_4172 [cytosol] => aspartate [cytosol] + NH3 [cytosol]. (No1), encoded by ASRGL1.
- 7.50751e-06 prot_Q86U10 [extracellular] + pmet_HMR_4172 [cytosol] => aspartate [cytosol] + NH3 [cytosol]. (No2), encoded by ASPG.
- pmet_HMR_4197 [mitochondria] + 9.57854e-06 prot_Q8N5Z0 [extracellular] => 2-oxoglutaramate [mitochondria] + alanine [mitochondria]. (No1), encoded by AADAT.
- pmet_HMR_4197 [mitochondria] + 9.57854e-06 prot_Q6YP21 [extracellular] => 2-oxoglutaramate [mitochondria] + alanine [mitochondria]. (No2), encoded by KYAT3.
- 6.31313e-07 prot_P00505 [extracellular] + pmet_HMR_6780 [mitochondria] => 4-hydroxyphenylpyruvate [mitochondria] + glutamate [mitochondria]. (No1), encoded by GOT2.
- pmet_HMR_6780 [mitochondria] + 3.34672e-06 prot_P17735 [extracellular] => 4-hydroxyphenylpyruvate [mitochondria] + glutamate [mitochondria]. (No2), encoded by TAT.
- pmet_HMR_6969 [cytosol] + 2.39464e-06 prot_P45381 [extracellular] => acetate [cytosol] + asparagine [cytosol]. (No1), encoded by ASPA.
- pmet_HMR_6969 [cytosol] + 9.16758e-05 prot_Q96HD9 [extracellular] => acetate [cytosol] + asparagine [cytosol]. (No2), encoded by ACY3.
- 2.39464e-06 prot_P45381 [extracellular] + pmet_HMR_8628 [cytosol] => acetate [cytosol] + aspartate [cytosol]. (No1), encoded by ASPA.
- 9.16758e-05 prot_Q96HD9 [extracellular] + pmet_HMR_8628 [cytosol] => acetate [cytosol] + aspartate [cytosol]. (No2), encoded by ACY3.
- pmet_HMR_3816 [cytosol] + 2.45387e-07 prot_P78540 [extracellular] => ornithine [cytosol] + urea [cytosol]. (No1), encoded by ARG2.
- pmet_HMR_3816 [cytosol] + 2.45387e-07 prot_P05089 [extracellular] => ornithine [cytosol] + urea [cytosol]. (No2), encoded by ARG1.
- pmet_HMR_3833 [cytosol] + 3.75375e-06 prot_Q53H96 [extracellular] => NADP+ [cytosol] + proline [cytosol]. (No1), encoded by PYCR3.
- pmet_HMR_3833 [cytosol] + 3.75375e-06 prot_Q96C36 [extracellular] => NADP+ [cytosol] + proline [cytosol]. (No2), encoded by PYCR2.
- pmet_HMR_3833 [cytosol] + 3.75375e-06 prot_P32322 [extracellular] => NADP+ [cytosol] + proline [cytosol]. (No3), encoded by PYCR1.
- pmet_HMR_3833 [cytosol] + 3.75375e-06 prot_O75610 [extracellular] => NADP+ [cytosol] + proline [cytosol]. (No4), encoded by LEFTY1.
- 1.27421e-06 prot_Q53H96 [extracellular] + pmet_HMR_3835 [cytosol] => NAD+ [cytosol] + proline [cytosol]. (No1), encoded by PYCR3.
- 1.27421e-06 prot_Q96C36 [extracellular] + pmet_HMR_3835 [cytosol] => NAD+ [cytosol] + proline [cytosol]. (No2), encoded by PYCR2.
- 1.27421e-06 prot_P32322 [extracellular] + pmet_HMR_3835 [cytosol] => NAD+ [cytosol] + proline [cytosol]. (No3), encoded by PYCR1.
- 1.27421e-06 prot_O75610 [extracellular] + pmet_HMR_3835 [cytosol] => NAD+ [cytosol] + proline [cytosol]. (No4), encoded by LEFTY1.
- 1.27421e-06 prot_Q53H96 [extracellular] + pmet_HMR_3837 [mitochondria] => NAD+ [mitochondria] + proline [mitochondria]. (No1), encoded by PYCR3.
- 1.27421e-06 prot_Q96C36 [extracellular] + pmet_HMR_3837 [mitochondria] => NAD+ [mitochondria] + proline [mitochondria]. (No2), encoded by PYCR2.
- 1.27421e-06 prot_P32322 [extracellular] + pmet_HMR_3837 [mitochondria] => NAD+ [mitochondria] + proline [mitochondria]. (No3), encoded by PYCR1.
- 1.27421e-06 prot_O75610 [extracellular] + pmet_HMR_3837 [mitochondria] => NAD+ [mitochondria] + proline [mitochondria]. (No4), encoded by LEFTY1.
- pmet_HMR_3838 [mitochondria] + 8.29187e-06 prot_O43272 [extracellular] => proline [mitochondria] + ubiquinone [mitochondria]. (No1), encoded by PRODH.
- pmet_HMR_3838 [mitochondria] + 8.29187e-06 prot_Q9UF12 [extracellular] => proline [mitochondria] + ubiquinone [mitochondria]. (No2), encoded by PRODH2.
- pmet_HMR_3993 [cytosol] + 1.17702e-05 prot_P35228 [extracellular] => 2 citrulline [cytosol] + 2 H2O [cytosol] + NADP+ [cytosol] + 2 NO [cytosol]. (No1), encoded by NOS2.
- pmet_HMR_3993 [cytosol] + 1.17702e-05 prot_P29475 [extracellular] => 2 citrulline [cytosol] + 2 H2O [cytosol] + NADP+ [cytosol] + 2 NO [cytosol]. (No2), encoded by NOS1.
- pmet_HMR_3993 [cytosol] + 1.17702e-05 prot_P29474 [extracellular] => 2 citrulline [cytosol] + 2 H2O [cytosol] + NADP+ [cytosol] + 2 NO [cytosol]. (No3), encoded by NOS3.
- pmet_HMR_4077 [cytosol] + 8.68056e-06 prot_P52788 [extracellular] => 5-methylthioadenosine [cytosol] + H+ [cytosol] + spermine [cytosol]. (No1), encoded by SMS.
- 0.000146199 prot_P19623 [extracellular] + pmet_HMR_4077 [cytosol] => 5-methylthioadenosine [cytosol] + H+ [cytosol] + spermine [cytosol]. (No2), encoded by SRM.
- 1.17702e-05 prot_P35228 [extracellular] + pmet_HMR_4190 [cytosol] => H2O [cytosol] + N-(omega)-hydroxyarginine [cytosol] + NADP+ [cytosol]. (No1), encoded by NOS2.
- 1.17702e-05 prot_P29475 [extracellular] + pmet_HMR_4190 [cytosol] => H2O [cytosol] + N-(omega)-hydroxyarginine [cytosol] + NADP+ [cytosol]. (No2), encoded by NOS1.
- 1.17702e-05 prot_P29474 [extracellular] + pmet_HMR_4190 [cytosol] => H2O [cytosol] + N-(omega)-hydroxyarginine [cytosol] + NADP+ [cytosol]. (No3), encoded by NOS3.
- 7.48727e-05 prot_P51648 [extracellular] + pmet_HMR_4605 [mitochondria] => 4-aminobutyrate [mitochondria] + H+ [mitochondria] + NADPH [mitochondria]. (No1), encoded by ALDH3A2.
- 7.48727e-05 prot_P05091 [extracellular] + pmet_HMR_4605 [mitochondria] => 4-aminobutyrate [mitochondria] + H+ [mitochondria] + NADPH [mitochondria]. (No2), encoded by ALDH2.
- 7.48727e-05 prot_P30837 [extracellular] + pmet_HMR_4605 [mitochondria] => 4-aminobutyrate [mitochondria] + H+ [mitochondria] + NADPH [mitochondria]. (No3), encoded by ALDH1B1.
- 7.48727e-05 prot_P49189 [extracellular] + pmet_HMR_4605 [mitochondria] => 4-aminobutyrate [mitochondria] + H+ [mitochondria] + NADPH [mitochondria]. (No4), encoded by ALDH9A1.
- 1.00644e-06 prot_P49419 [extracellular] + pmet_HMR_4605 [mitochondria] => 4-aminobutyrate [mitochondria] + H+ [mitochondria] + NADPH [mitochondria]. (No5), encoded by ALDH7A1.
- pmet_HMR_4607 [cytosol] + 4.48029e-06 prot_Q96KP4 [extracellular] => 4-aminobutyrate [cytosol] + histidine [cytosol]. (No1), encoded by CNDP2.
- pmet_HMR_4607 [cytosol] + 1.54321e-05 prot_Q96KN2 [extracellular] => 4-aminobutyrate [cytosol] + histidine [cytosol]. (No2), encoded by CNDP1.
- pmet_HMR_4776 [cytosol] + 3.56125e-05 prot_O15460 [extracellular] => CO2 [cytosol] + succinate [cytosol] + trans-4-hydroxy-L-proline [cytosol]. (No1), encoded by P4HA2.
- pmet_HMR_4776 [cytosol] + 3.56125e-05 prot_P13674 [extracellular] => CO2 [cytosol] + succinate [cytosol] + trans-4-hydroxy-L-proline [cytosol]. (No2), encoded by P4HA1.
- pmet_HMR_4776 [cytosol] + 3.56125e-05 prot_Q7Z4N8 [extracellular] => CO2 [cytosol] + succinate [cytosol] + trans-4-hydroxy-L-proline [cytosol]. (No3), encoded by P4HA3.
- 3.56125e-05 prot_O15460 [extracellular] + pmet_HMR_4777 [mitochondria] => CO2 [mitochondria] + succinate [mitochondria] + trans-4-hydroxy-L-proline [mitochondria]. (No1), encoded by P4HA2.
- 3.56125e-05 prot_P13674 [extracellular] + pmet_HMR_4777 [mitochondria] => CO2 [mitochondria] + succinate [mitochondria] + trans-4-hydroxy-L-proline [mitochondria]. (No2), encoded by P4HA1.
- 3.56125e-05 prot_Q7Z4N8 [extracellular] + pmet_HMR_4777 [mitochondria] => CO2 [mitochondria] + succinate [mitochondria] + trans-4-hydroxy-L-proline [mitochondria]. (No3), encoded by P4HA3.
- 1.27421e-06 prot_Q53H96 [extracellular] + pmet_HMR_4778 [cytosol] => H+ [cytosol] + L-1-pyrroline-3-hydroxy-5-carboxylate [cytosol] + NADH [cytosol]. (No1), encoded by PYCR3.
- 1.27421e-06 prot_Q96C36 [extracellular] + pmet_HMR_4778 [cytosol] => H+ [cytosol] + L-1-pyrroline-3-hydroxy-5-carboxylate [cytosol] + NADH [cytosol]. (No2), encoded by PYCR2.
- 1.27421e-06 prot_P32322 [extracellular] + pmet_HMR_4778 [cytosol] => H+ [cytosol] + L-1-pyrroline-3-hydroxy-5-carboxylate [cytosol] + NADH [cytosol]. (No3), encoded by PYCR1.
- 1.27421e-06 prot_O75610 [extracellular] + pmet_HMR_4778 [cytosol] => H+ [cytosol] + L-1-pyrroline-3-hydroxy-5-carboxylate [cytosol] + NADH [cytosol]. (No4), encoded by LEFTY1.
- 1.27421e-06 prot_Q53H96 [extracellular] + pmet_HMR_4779 [mitochondria] => H+ [mitochondria] + L-1-pyrroline-3-hydroxy-5-carboxylate [mitochondria] + NADH [mitochondria]. (No1), encoded by PYCR3.